Transport, Outer Membrane Porin in an organism or community that the file does not name
Subsystem of draft (petemeng/metagenomics-best-practices), a genome-scale metabolic model of an organism or community that the file does not name. It holds 10 reactions and 1 gene.
The model file names no subsystems; reactions are grouped by the subsystem or pathway that their identifiers have in BiGG, VMH, KEGG or MetaCyc, so a group may be only a fragment of its pathway.

1. CO2 transport via diffusion (extracellular to periplasm)
   CO2 [extracellular space] ⇌ CO2 [periplasm]
   Genes: none (spontaneous)

2. H2O transport via diffusion (extracellular to periplasm)
   H2O [extracellular space] ⇌ H2O [periplasm]
   Genes: none (spontaneous)

3. Hydrogen transport via diffusion (extracellular to periplasm)
   Hydrogen [extracellular space] ⇌ Hydrogen [periplasm]
   Genes: SGB_010__k141_19177_29

4. Methanol transport via diffusion (extracellular to periplasm)
   Methanol [extracellular space] ⇌ Methanol [periplasm]
   Genes: none (spontaneous)

5. Ammonia transport via diffusion (extracellular to periplasm)
   Ammonium [extracellular space] ⇌ Ammonium [periplasm]
   Genes: none (spontaneous)

6. Oxygen transport via diffusion (extracellular to periplasm)
   O2 [extracellular space] ⇌ O2 [periplasm]
   Genes: none (spontaneous)

Boundary reactions, extracellular space, both ways: Adenine; Glycine betaine; Hypoxanthine; Phosphate.